GCA_000742135.1 (dienerlab/2026_strain_course): purine ribonucleosides degradation
Organism: an organism or community that the file does not name
16 reactions and 7 genes.

reaction | equation | compartment | EC | gene rule | PMID
Adenosine aminohydrolase | H2O + H+ + Adenosine → NH3 + Inosine | cytosol | 3.5.4.4 | KN046818_1_2383 or KN046818_1_3645 | -
inosine:phosphate alpha-D-ribosyltransferase | Phosphate + Inosine ⇌ Ribose 1-phosphate + HYXN | cytosol | 2.4.2.1 | KN046818_1_3645 or KN046818_1_441 | -
Deoxyinosine:orthophosphate ribosyltransferase | Phosphate + Deoxyinosine ⇌ HYXN + deoxyribose-1-phosphate | cytosol | 2.4.2.2, 2.4.2.4 | KN046818_1_3645 or KN046818_1_439 or KN046818_1_441 | -
Deoxyguanosine:orthophosphate ribosyltransferase | Phosphate + Deoxyguanosine ⇌ Guanine + deoxyribose-1-phosphate | cytosol | 2.4.2.2, 2.4.2.4 | KN046818_1_3645 or KN046818_1_439 or KN046818_1_441 | -
guanosine:phosphate alpha-D-ribosyltransferase | Phosphate + Guanosine ⇌ Ribose 1-phosphate + Guanine | cytosol | 2.4.2.1 | KN046818_1_3645 or KN046818_1_441 | -
D-Ribose 1,5-phosphomutase | Ribose 1-phosphate ⇌ ribose-5-phosphate | cytosol | 5.4.2.2 | KN046818_1_1194 or KN046818_1_4101 or KN046818_1_440 | -
Adenosine:phosphate alpha-D-ribosyltransferase | Phosphate + Adenosine ⇌ Adenine + Ribose 1-phosphate | cytosol | 2.4.2.1 | KN046818_1_3645 or KN046818_1_441 | -
Deoxyadenosine:orthophosphate ribosyltransferase | Phosphate + Deoxyadenosine ⇌ Adenine + deoxyribose-1-phosphate | cytosol | 2.4.2.1 | KN046818_1_3645 or KN046818_1_441 | -
deoxyuridine:orthophosphate 2-deoxy-D-ribosyltransferase | Phosphate + Deoxyuridine ⇌ Uracil + deoxyribose-1-phosphate | cytosol | 2.4.2.2, 2.4.2.4 | KN046818_1_3645 or KN046818_1_439 or KN046818_1_441 | -
2-Deoxy-D-ribose 1-phosphate 1,5-phosphomutase | deoxyribose-1-phosphate ⇌ deoxyribose-5-phosphate | cytosol | 5.4.2.7 | KN046818_1_440 | -
purine-nucleoside:phosphate ribosyltransferase | Phosphate + Nebularine ⇌ Ribose 1-phosphate + Purine | cytosol | 2.4.2.1 | KN046818_1_3645 or KN046818_1_441 | -
D-Ribose 1,5-phosphomutase | Ribose 1-phosphate ⇌ alpha-D-Ribose 5-phosphate | cytosol | 5.4.2.2 | KN046818_1_1194 or KN046818_1_4101 or KN046818_1_440 | -
N-Ribosylnicotinamide:orthophosphate ribosyltransferase | Phosphate + N-Ribosylnicotinamide → H+ + Ribose 1-phosphate + Nicotinamide | cytosol | 2.4.2.1 | KN046818_1_3645 or KN046818_1_441 | -
Nicotinate D-ribonucleoside:orthophosphate ribosyltransferase | Phosphate + Nicotinate D-ribonucleoside → H+ + Ribose 1-phosphate + Niacin | cytosol | 2.4.2.1 | KN046818_1_3645 or KN046818_1_441 | -
Xanthosine:orthophosphate ribosyltransferase | Phosphate + Xanthosine → Ribose 1-phosphate + XAN | cytosol | 2.4.2.1 | KN046818_1_3645 or KN046818_1_441 | -
Deoxyadenosine aminohydrolase | H2O + H+ + Deoxyadenosine → NH3 + Deoxyinosine | cytosol | 3.5.4.4 | KN046818_1_2383 or KN046818_1_3645 | -

Genes: KN046818_1_1194, KN046818_1_4101, KN046818_1_440, KN046818_1_2383, KN046818_1_3645, KN046818_1_441, KN046818_1_439